SRR9220790.asm1 (Gibbons-Lab/2021_microbiome_course_data): Purine and Pyrimidine Biosynthesis
Organism: an organism or community that the file does not name
31 reactions and 35 genes.
The model file names no subsystems; reactions are grouped by the subsystem or pathway that their identifiers have in BiGG, VMH, KEGG or MetaCyc, so a group may be only a fragment of its pathway.

- 5-amino-1-(5-phospho-D-ribosyl)imidazole-4-carboxylate <-> 5-phosphoribosyl-5-carboxyaminoimidazole in the cytosol. Phosphoribosylaminoimidazole carboxylase (mutase rxn) (EC 5.4.99.18), encoded by k141_106_10. Rhea 13193, 13194; KEGG R07405; MetaNetX MNXR95645.
- Aminoimidazole-riboside + ATP -> ADP + 5-amino-1-(5-phospho-D-ribosyl)imidazole + 3 H+ in the cytosol. Aminoimidazole riboside kinase, encoded by k141_203_28. MetaNetX MNXR95647.
- 5-amino-1-(5-phospho-D-ribosyl)imidazole + ATP + Bicarbonate -> 5-phosphoribosyl-5-carboxyaminoimidazole + ADP + H+ + Phosphate in the cytosol. Phosphoribosylaminoimidazole carboxylase (EC 6.3.4.18), encoded by k141_106_11. Rhea 19317, 19318; MetaNetX MNXR95644.
- L-Aspartate + Carbamoyl phosphate -> N-Carbamoyl-L-aspartate + H+ + Phosphate in the cytosol. Aspartate carbamoyltransferase (EC 2.1.3.2), encoded by k141_210_6 or k141_273_78 or (k141_210_6 and k141_210_7). Rhea 20013, 20014; KEGG R01397; MetaNetX MNXR96080.
- (S)-Dihydroorotate + H2O <-> N-Carbamoyl-L-aspartate + H+ in the cytosol. Dihydroorotase (EC 3.5.2.3), encoded by k141_156_11 or k141_210_6 or k141_228_3 or k141_238_83. Rhea 24296, 24297; KEGG R01993; MetaNetX MNXR97428.
- ATP + L-Glutamine + H2O + UTP -> ADP + CTP + L-Glutamate + 2 H+ + Phosphate in the cytosol. CTP synthase (glutamine) (EC 6.3.4.2), encoded by k141_240_96. Rhea 26426, 26427; KEGG R00573; MetaNetX MNXR96945.
- (S)-Dihydroorotate + Ubiquinone-8 -> Orotate + Ubiquinol-8 in the cytosol. Dihydoorotic acid dehydrogenase (quinone8), encoded by k141_238_180. Rhea 28687, 28688; MetaNetX MNXR97418.
- Orotidine 5'-phosphate + Diphosphate <-> Orotate + 5-Phospho-alpha-D-ribose 1-diphosphate in the cytosol. Orotate phosphoribosyltransferase (EC 2.4.2.10), encoded by k141_274_24. Rhea 10380, 10381; KEGG R01870; MetaNetX MNXR102231.
- L-Glutamine + H2O + 5-Phospho-alpha-D-ribose 1-diphosphate -> L-Glutamate + Diphosphate + 5-Phospho-beta-D-ribosylamine in the cytosol. Glutamine phosphoribosyldiphosphate amidotransferase (EC 2.4.2.14), encoded by k141_115_127. Rhea 14905, 14906; KEGG R01072; MetaNetX MNXR100287.
- ATP + Glycine + 5-Phospho-beta-D-ribosylamine <-> ADP + N1-(5-Phospho-D-ribosyl)glycinamide + H+ + Phosphate in the cytosol. Phosphoribosylglycinamide synthase (EC 6.3.4.13), encoded by k141_154_27. KEGG R04144; MetaNetX MNXR103139.
- 10-Formyltetrahydrofolate + N1-(5-Phospho-D-ribosyl)glycinamide <-> N2-Formyl-N1-(5-phospho-D-ribosyl)glycinamide + H+ + 5,6,7,8-Tetrahydrofolate in the cytosol. Phosphoribosylglycinamide formyltransferase (EC 2.1.2.2), encoded by k141_104_158 or k141_136_43 or k141_154_27. Rhea 15053, 15054; KEGG R04325; MetaNetX MNXR99623.
- ATP + N2-Formyl-N1-(5-phospho-D-ribosyl)glycinamide + L-Glutamine + H2O -> ADP + 2-(Formamido)-N1-(5-phospho-D-ribosyl)acetamidine + L-Glutamate + 2 H+ + Phosphate in the cytosol. Phosphoribosylformylglycinamidine synthase (EC 6.3.5.3), encoded by k141_253_38. Rhea 17129, 17130; MetaNetX MNXR138721.
- ATP + 2-(Formamido)-N1-(5-phospho-D-ribosyl)acetamidine -> ADP + 5-amino-1-(5-phospho-D-ribosyl)imidazole + H+ + Phosphate in the cytosol. Phosphoribosylaminoimidazole synthase (EC 6.3.3.1), encoded by k141_136_42 or k141_154_27. Rhea 23032, 23033; MetaNetX MNXR138720.
- 10-Formyltetrahydrofolate + 5-Amino-1-(5-Phospho-D-ribosyl)imidazole-4-carboxamide <-> 5-Formamido-1-(5-phospho-D-ribosyl)imidazole-4-carboxamide + 5,6,7,8-Tetrahydrofolate in the cytosol. Phosphoribosylaminoimidazolecarboxamide formyltransferase (EC 2.1.2.3), encoded by k141_154_28. Rhea 22192, 22193; KEGG R04560; MetaNetX MNXR95639.
- H2O + IMP <-> 5-Formamido-1-(5-phospho-D-ribosyl)imidazole-4-carboxamide in the cytosol. IMP cyclohydrolase (EC 2.1.2.3, 3.5.4.10), encoded by k141_154_28. Rhea 18445, 18446; KEGG R01127; MetaNetX MNXR100783.
- ATP + Formate + N1-(5-Phospho-D-ribosyl)glycinamide -> ADP + N2-Formyl-N1-(5-phospho-D-ribosyl)glycinamide + H+ + Phosphate in the cytosol. GAR transformylase-T (EC 2.1.2.-), encoded by k141_104_158 or k141_136_43. Rhea 24829, 24830; KEGG R06974; MetaNetX MNXR100042.
- (S)-Dihydroorotate + Menaquinone 8 -> Menaquinol 8 + Orotate in the cytosol. Dihydroorotic acid (menaquinone-8), encoded by k141_238_180. Rhea 29199, 29200; MetaNetX MNXR97421.
- (S)-Dihydroorotate + O2 -> Hydrogen peroxide + Orotate in the cytosol. Dihydoorotic acid dehydrogenase  irreversible (EC 1.3.99.11), encoded by k141_203_14 or k141_238_180. Rhea 15441, 15442; MetaNetX MNXR97426.
- H+ + Orotidine 5'-phosphate -> CO2 + UMP in the cytosol. Orotidine-5'-phosphate decarboxylase (EC 4.1.1.23), encoded by k141_241_27 or k141_274_24. Rhea 11596, 11597; KEGG R00965; MetaNetX MNXR102190.
- 5-amino-1-(5-phospho-D-ribosyl)imidazole-4-carboxylate + L-Aspartate + ATP -> (S)-2-[5-Amino-1-(5-phospho-D-ribosyl)imidazole-4-carboxamido]succinate + ADP + H+ + Phosphate in the cytosol. Phosphoribosylaminoimidazolesuccinocarboxamide synthase (EC 6.3.2.6), encoded by k141_136_18. Rhea 22628, 22629; KEGG R04591; MetaNetX MNXR108987.
- (S)-2-[5-Amino-1-(5-phospho-D-ribosyl)imidazole-4-carboxamido]succinate <-> 5-Amino-1-(5-Phospho-D-ribosyl)imidazole-4-carboxamide + Fumarate in the cytosol. Adenylosuccinate lyase (EC 4.3.2.2), encoded by k141_238_13. Rhea 23920, 23921; KEGG R04559; MetaNetX MNXR108966.
- N6-(1,2-Dicarboxyethyl)-AMP <-> AMP + Fumarate in the cytosol. Adenylsuccinate lyase (EC 4.3.2.2), encoded by k141_238_13. Rhea 16853, 16854; KEGG R01083; MetaNetX MNXR95493.
- (S)-Dihydroorotate + Fumarate -> Orotate + Succinate in the cytosol. Fumarate dependent DHORD (EC 1.3.98.1), encoded by k141_238_180. Rhea 30059, 30060; KEGG R01867; MetaNetX MNXR97425.
- ATP + Pseudouridine -> ADP + H+ + Pseudouridine 5 phosphate in the cytosol. Pseudouridine kinase, encoded by k141_133_24.
- Alpha-D-Ribose 5-phosphate + Uracil <-> H2O + Pseudouridine 5 phosphate in the cytosol. YUMP synthetase, encoded by k141_133_25 or k141_273_53 or k141_63_55 or (k141_133_6 and k141_241_11 and k141_32_2). MetaNetX MNXR103310.
- L-Aspartate + GTP + IMP -> N6-(1,2-Dicarboxyethyl)-AMP + GDP + 2 H+ + Phosphate in the cytosol. Adenylosuccinate synthase (EC 6.3.4.4), encoded by k141_43_27. Rhea 15753, 15754; KEGG R01135; MetaNetX MNXR95495.
- DATP + GMP <-> DADP + GDP in the cytosol. Guanylate kinase  GMPdATP (EC 2.7.4.8), encoded by k141_274_17. MetaNetX MNXR100145.
- GMP + 2 H+ + NADPH -> IMP + NADP+ + Ammonium in the cytosol. GMP reductase (EC 1.7.1.7), encoded by k141_273_9. Rhea 17185, 17186; KEGG R01134; MetaNetX MNXR100382.
- H2O + IMP + NAD+ -> H+ + NADH + Xanthosine 5'-phosphate in the cytosol. IMP dehydrogenase (EC 1.1.1.205), encoded by k141_136_52. Rhea 11708, 11709; KEGG R01130; MetaNetX MNXR100830.
- ATP + Ammonium + Xanthosine 5'-phosphate -> AMP + GMP + 2 H+ + Diphosphate in the cytosol. GMP synthase (EC 6.3.5.2), encoded by k141_136_51. Rhea 18301, 18302; KEGG R01230; MetaNetX MNXR100383.
- ATP + L-Glutamine + H2O + Xanthosine 5'-phosphate -> AMP + L-Glutamate + GMP + 2 H+ + Diphosphate in the cytosol. GMP synthase (EC 6.3.5.2), encoded by k141_136_51. Rhea 11680, 11681; KEGG R01231; MetaNetX MNXR100384.